Tyrosine, Tryptophan, and Phenylalanine Metabolism in an organism or community that the file does not name
Subsystem of Vculicisfloridensis (maureencarey/paradigm), a genome-scale metabolic model of an organism or community that the file does not name. It holds 16 reactions.
The model file names no subsystems; reactions are grouped by the subsystem or pathway that their identifiers have in BiGG, VMH, KEGG or MetaCyc, so a group may be only a fragment of its pathway.

reaction | equation | compartment | EC | gene rule | PMID
Phenylalanine transaminase | 2-Oxoglutarate + L-Phenylalanine ⇌ L-Glutamate + Phenylpyruvate | cytosol | 2.6.1.5, 2.6.1.57, 2.6.1.9, 2.6.1.42, 2.6.1.58, 2.6.1.1 | - | -
Tyrosine transaminase | 2-Oxoglutarate + L-Tyrosine ⇌ 3-(4-Hydroxyphenyl)pyruvate + L-Glutamate | cytosol | 2.6.1.9, 2.6.1.1, 2.6.1.57, 2.6.1.5 | - | -
Anthranilate phosphoribosyltransferase | Anthranilate + 5-Phospho-alpha-D-ribose 1-diphosphate → Diphosphate + N-(5-Phospho-D-ribosyl)anthranilate | cytosol | 2.4.2.18 | - | -
Phosphoribosylanthranilate isomerase (irreversible) | N-(5-Phospho-D-ribosyl)anthranilate → 1-(2-Carboxyphenylamino)-1-deoxy-D-ribulose 5-phosphate | cytosol | 5.3.1.24 | - | -
Indole-3-glycerol-phosphate synthase | 1-(2-Carboxyphenylamino)-1-deoxy-D-ribulose 5-phosphate + H+ → C'-(3-Indolyl)-glycerol 3-phosphate + CO2 + H2O | cytosol | 4.1.1.48 | - | -
Tryptophan synthase (indoleglycerol phosphate) | C'-(3-Indolyl)-glycerol 3-phosphate + L-Serine → Glyceraldehyde 3-phosphate + H2O + L-Tryptophan | cytosol | 4.2.1.20 | - | -
3-deoxy-D-arabino-heptulosonate 7-phosphate synthetase | D-Erythrose 4-phosphate + H2O + Phosphoenolpyruvate → 2-Dehydro-3-deoxy-D-arabino-heptonate 7-phosphate + Phosphate | cytosol | 2.5.1.54 | - | -
3-dehydroquinate synthase | 2-Dehydro-3-deoxy-D-arabino-heptonate 7-phosphate → 3-Dehydroquinate + Phosphate | cytosol | 4.2.3.4 | - | -
3-dehydroquinate dehydratase, irreversible | 3-Dehydroquinate → 3-Dehydroshikimate + H2O | cytosol | 4.2.1.10 | - | -
Shikimate dehydrogenase | 3-Dehydroshikimate + H+ + NADPH ⇌ NADP+ + Shikimate | cytosol | 1.1.1.282, 1.1.1.25 | - | -
Shikimate kinase | ATP + Shikimate → ADP + H+ + Shikimate 5-phosphate | cytosol | 2.7.1.71 | - | -
3-phosphoshikimate 1-carboxyvinyltransferase | Phosphoenolpyruvate + Shikimate 5-phosphate ⇌ 5-O-(1-Carboxyvinyl)-3-phosphoshikimate + Phosphate | cytosol | 2.5.1.19 | - | -
Chorismate synthase | 5-O-(1-Carboxyvinyl)-3-phosphoshikimate → Chorismate + Phosphate | cytosol | 4.2.3.5 | - | -
Chorismate mutase | Chorismate → Prephenate | cytosol | 5.4.99.5 | - | -
Prephenate dehydratase | H+ + Prephenate → CO2 + H2O + Phenylpyruvate | cytosol | 4.2.1.91, 4.2.1.51 | - | -
Prephenate dehydrogenase | NAD+ + Prephenate → 3-(4-Hydroxyphenyl)pyruvate + CO2 + NADH | cytosol | 1.3.1.12 | - | -